iECS88_1305 (pascalaldo/bigg_models_data): Glycerophospholipid Metabolism (part 1 of 2)
Organism: an organism or community that the file does not name
246 reactions and 24 genes.

1. acyl-(acyl carrier protein):phosphate acyltransferase (C12:0) (ACPPAT120)
   Phosphate + Dodecanoyl-ACP (n-C12:0ACP) + H+ → acyl carrier protein + Dodecanoly-phosphate (n-C12:0)  (cytosol)
   Genes: ECS88_1108 and ECS88_1104

2. acyl-phosphate:glycerol-3-phosphate acyltransferase (C12:0) (APG3PAT120)
   Glycerol 3-phosphate + Dodecanoly-phosphate (n-C12:0) → Phosphate + 1-dodecanoyl-sn-glycerol 3-phosphate + H+  (cytosol)
   Genes: ECS88_3457

3. 1-tetradecanoyl-sn-glycerol 3-phosphate O-acyltransferase (n-C12:0) (AGPAT120), EC 2.3.1.51
   Dodecanoyl-ACP (n-C12:0ACP) + 1-dodecanoyl-sn-glycerol 3-phosphate → 1,2-didodecanoyl-sn-glycerol 3-phosphate + acyl carrier protein  (cytosol)
   Genes: ECS88_3406

4. CDP-diacylglycerol synthetase (n-C12:0) (DASYN120), EC 2.7.7.41
   1,2-didodecanoyl-sn-glycerol 3-phosphate + H+ + CTP → CDP-1,2-didodecanoylglycerol + Diphosphate  (cytosol)
   Genes: ECS88_0185

5. CDP-Diacylglycerol pyrophostatase (n-C12:0) (CDAPPA120), EC 3.6.1.26
   CDP-1,2-didodecanoylglycerol + H2O → CMP + 1,2-didodecanoyl-sn-glycerol 3-phosphate + 2 H+  (cytosol)
   Genes: ECS88_4368

6. Phosphatidate phosphatase (n-C12:0) (PAPA120)
   H2O + 1,2-didodecanoyl-sn-glycerol 3-phosphate → Phosphate + 1,2-Diacyl-sn-glycerol (didodecanoyl, n-C12:0)  (cytosol)
   Genes: ECS88_1418

7. diacylglycerol kinase (n-C12:0) (DAGK120)
   ATP + 1,2-Diacyl-sn-glycerol (didodecanoyl, n-C12:0) → ADP + 1,2-didodecanoyl-sn-glycerol 3-phosphate + H+  (cytosol)
   Genes: ECS88_4515

8. Phosphatidylglycerol synthase (n-C12:0) (PGSA120), EC 2.7.8.5
   Glycerol 3-phosphate + CDP-1,2-didodecanoylglycerol → CMP + Phosphatidylglycerophosphate (didodecanoyl, n-C12:0) + H+  (cytosol)
   Genes: ECS88_1966

9. phosphatidylglycerol phosphate phosphatase (n-C14:0) (PGPP120), EC 3.1.3.27
   Phosphatidylglycerophosphate (didodecanoyl, n-C12:0) + H2O → Phosphate + Phosphatidylglycerol (didodecanoyl, n-C12:0)  (cytosol)
   Genes: ECS88_1418 or ECS88_0413

10. Lysophospholipase L2 (acyltransferase, 2-acyl-glycerophosphoethanolamine, n-C12:0) (LPLIPAL2ATE120)
   Phosphatidylglycerol (didodecanoyl, n-C12:0) + 2-Acyl-sn-glycero-3-phosphoethanolamine (n-C12:0) → sn-Glycero-3-phosphoethanolamine + acyl phosphatidylglycerol (n-C12:0)  (cytosol)
   Genes: ECS88_4253

11. Glycerophosphodiester phosphodiesterase (Glycerophosphoethanolamine) (GPDDA2), EC 3.1.4.2, 3.1.4.46
   sn-Glycero-3-phosphoethanolamine + H2O → Glycerol 3-phosphate + H+ + Ethanolamine  (cytosol)
   Genes: ECS88_3846

12. acyl-phosphate:glycerol-3-phosphate acyltransferase (C14:0) (APG3PAT140)
   Tetradecanoyl-phosphate (n-C14:0) + Glycerol 3-phosphate → Phosphate + H+ + 1-tetradecanoyl-sn-glycerol 3-phosphate  (cytosol)
   Genes: ECS88_3457

13. 1-tetradecanoyl-sn-glycerol 3-phosphate O-acyltransferase (n-C14:0) (AGPAT140), EC 2.3.1.51
   1-tetradecanoyl-sn-glycerol 3-phosphate + Myristoyl-ACP (n-C14:0ACP) → acyl carrier protein + 1,2-ditetradecanoyl-sn-glycerol 3-phosphate  (cytosol)
   Genes: ECS88_3406

14. CDP-diacylglycerol synthetase (n-C14:0) (DASYN140), EC 2.7.7.41
   CTP + H+ + 1,2-ditetradecanoyl-sn-glycerol 3-phosphate → Diphosphate + CDP-1,2-ditetradecanoylglycerol  (cytosol)
   Genes: ECS88_0185

15. CDP-Diacylglycerol pyrophostatase (n-C14:0) (CDAPPA140), EC 3.6.1.26
   H2O + CDP-1,2-ditetradecanoylglycerol → CMP + 2 H+ + 1,2-ditetradecanoyl-sn-glycerol 3-phosphate  (cytosol)
   Genes: ECS88_4368

16. Phosphatidate phosphatase (n-C14:0) (PAPA140)
   H2O + 1,2-ditetradecanoyl-sn-glycerol 3-phosphate → Phosphate + 1,2-Diacyl-sn-glycerol (ditetradecanoyl, n-C14:0)  (cytosol)
   Genes: ECS88_1418

17. diacylglycerol kinase (n-C14:0) (DAGK140)
   ATP + 1,2-Diacyl-sn-glycerol (ditetradecanoyl, n-C14:0) → ADP + H+ + 1,2-ditetradecanoyl-sn-glycerol 3-phosphate  (cytosol)
   Genes: ECS88_4515

18. Phosphatidylglycerol synthase (n-C14:0) (PGSA140)
   Glycerol 3-phosphate + CDP-1,2-ditetradecanoylglycerol → CMP + H+ + Phosphatidylglycerophosphate (ditetradecanoyl, n-C14:0)  (cytosol)
   Genes: ECS88_1966

19. phosphatidylglycerol phosphate phosphatase (n-C14:0) (PGPP140)
   H2O + Phosphatidylglycerophosphate (ditetradecanoyl, n-C14:0) → Phosphate + Phosphatidylglycerol (ditetradecanoyl, n-C14:0)  (cytosol)
   Genes: ECS88_1418 or ECS88_0413

20. Lysophospholipase L2 (acyltransferase, 2-acyl-glycerophosphoethanolamine, n-C14:0) (LPLIPAL2ATE140)
   2-Acyl-sn-glycero-3-phosphoethanolamine (n-C14:0) + Phosphatidylglycerol (ditetradecanoyl, n-C14:0) → sn-Glycero-3-phosphoethanolamine + acyl phosphatidylglycerol (n-C14:0)  (cytosol)
   Genes: ECS88_4253

21. Lysophospholipase L2 (acyltransferase, 2-acyl-glycerophosphoglycerol, n-C14:0) (LPLIPAL2ATG140)
   2-Acyl-sn-glycero-3-phosphoglycerol (n-C14:0) + Phosphatidylglycerol (ditetradecanoyl, n-C14:0) → acyl phosphatidylglycerol (n-C14:0) + Glycerophosphoglycerol  (cytosol)
   Genes: ECS88_4253

22. Glycerophosphodiester phosphodiesterase (Glycerophosphoglycerol) (GPDDA4), EC 3.1.4.46
   H2O + Glycerophosphoglycerol → Glycerol 3-phosphate + Glycerol + H+  (cytosol)
   Genes: ECS88_3846

23. acyl-phosphate:glycerol-3-phosphate acyltransferase (C14:1) (APG3PAT141)
   Tetradecanoyl-phosphate (n-C14:1) + Glycerol 3-phosphate → Phosphate + H+ + 1-tetradec-7-enoyl-sn-glycerol 3-phosphate  (cytosol)
   Genes: ECS88_3457

24. 1-tetradec-7-enoyl-sn-glycerol 3-phosphate O-acyltransferase (n-C14:1) (AGPAT141), EC 2.3.1.51
   cis-tetradec-7-enoyl-[acyl-carrier protein] (n-C14:1) + 1-tetradec-7-enoyl-sn-glycerol 3-phosphate → 1,2-ditetradec-7-enoyl-sn-glycerol 3-phosphate + acyl carrier protein  (cytosol)
   Genes: ECS88_3406

25. CDP-diacylglycerol synthetase (n-C14:1) (DASYN141), EC 2.7.7.41
   1,2-ditetradec-7-enoyl-sn-glycerol 3-phosphate + H+ + CTP → CDP-1,2-ditetradec-7-enoylglycerol + Diphosphate  (cytosol)
   Genes: ECS88_0185

26. CDP-Diacylglycerol pyrophostatase (n-C14:1) (CDAPPA141), EC 3.6.1.26
   CDP-1,2-ditetradec-7-enoylglycerol + H2O → CMP + 1,2-ditetradec-7-enoyl-sn-glycerol 3-phosphate + 2 H+  (cytosol)
   Genes: ECS88_4368

27. Phosphatidate phosphatase (n-C14:1) (PAPA141)
   1,2-ditetradec-7-enoyl-sn-glycerol 3-phosphate + H2O → Phosphate + 1,2-Diacyl-sn-glycerol (ditetradec-7-enoyl, n-C14:1)  (cytosol)
   Genes: ECS88_1418

28. diacylglycerol kinase (n-C14:1) (DAGK141)
   1,2-Diacyl-sn-glycerol (ditetradec-7-enoyl, n-C14:1) + ATP → 1,2-ditetradec-7-enoyl-sn-glycerol 3-phosphate + ADP + H+  (cytosol)
   Genes: ECS88_4515

29. Phosphatidylglycerol synthase (n-C14:1) (PGSA141)
   CDP-1,2-ditetradec-7-enoylglycerol + Glycerol 3-phosphate → CMP + H+ + Phosphatidylglycerophosphate (ditetradec-7-enoyl, n-C14:1)  (cytosol)
   Genes: ECS88_1966

30. phosphatidylglycerol phosphate phosphatase (n-C14:1) (PGPP141)
   H2O + Phosphatidylglycerophosphate (ditetradec-7-enoyl, n-C14:1) → Phosphate + Phosphatidylglycerol (ditetradec-7-enoyl, n-C14:1)  (cytosol)
   Genes: ECS88_1418 or ECS88_0413

31. Lysophospholipase L2 (acyltransferase, 2-acyl-glycerophosphoethanolamine, n-C14:1) (LPLIPAL2ATE141)
   2-Acyl-sn-glycero-3-phosphoethanolamine (n-C14:1) + Phosphatidylglycerol (ditetradec-7-enoyl, n-C14:1) → sn-Glycero-3-phosphoethanolamine + acyl phosphatidylglycerol (n-C14:1)  (cytosol)
   Genes: ECS88_4253

32. Lysophospholipase L2 (acyltransferase, 2-acyl-glycerophosphoglycerol, n-C14:1) (LPLIPAL2ATG141)
   Phosphatidylglycerol (ditetradec-7-enoyl, n-C14:1) + 2-Acyl-sn-glycero-3-phosphoglycerol (n-C14:1) → acyl phosphatidylglycerol (n-C14:1) + Glycerophosphoglycerol  (cytosol)
   Genes: ECS88_4253

33. Phosphatidylserine syntase (n-C14:1) (PSSA141)
   CDP-1,2-ditetradec-7-enoylglycerol + L-Serine → CMP + H+ + phosphatidylserine (ditetradec-7-enoyl, n-C14:1)  (cytosol)
   Genes: ECS88_2760

34. Phosphatidylserine decarboxylase (n-C14:1) (PSD141)
   H+ + phosphatidylserine (ditetradec-7-enoyl, n-C14:1) → CO2 + phosphatidylethanolamine (ditetradec-7-enoyl, n-C14:1)  (cytosol)
   Genes: ECS88_4748

35. acyl-phosphate:glycerol-3-phosphate acyltransferase (C16:0) (APG3PAT160)
   Glycerol 3-phosphate + Hexadecanoyl-phosphate (n-C16:0) → Phosphate + 1-hexadecanoyl-sn-glycerol 3-phosphate + H+  (cytosol)
   Genes: ECS88_3457

36. 1-hexadecanoyl-sn-glycerol 3-phosphate O-acyltransferase (n-C16:0) (AGPAT160), EC 2.3.1.51
   1-hexadecanoyl-sn-glycerol 3-phosphate + Palmitoyl-ACP (n-C16:0ACP) → 1,2-dihexadecanoyl-sn-glycerol 3-phosphate + acyl carrier protein  (cytosol)
   Genes: ECS88_3406

37. CDP-diacylglycerol synthetase (n-C16:0) (DASYN160), EC 2.7.7.41
   1,2-dihexadecanoyl-sn-glycerol 3-phosphate + H+ + CTP → Diphosphate + CDP-1,2-dihexadecanoylglycerol  (cytosol)
   Genes: ECS88_0185

38. CDP-Diacylglycerol pyrophostatase (n-C16:0) (CDAPPA160), EC 3.6.1.26
   CDP-1,2-dihexadecanoylglycerol + H2O → CMP + 1,2-dihexadecanoyl-sn-glycerol 3-phosphate + 2 H+  (cytosol)
   Genes: ECS88_4368

39. Phosphatidate phosphatase (n-C16:0) (PAPA160), EC 3.1.3.4
   1,2-dihexadecanoyl-sn-glycerol 3-phosphate + H2O → Phosphate + 1,2-Diacyl-sn-glycerol (dihexadecanoyl, n-C16:0)  (cytosol)
   Genes: ECS88_1418

40. diacylglycerol kinase (n-C16:0) (DAGK160), EC 2.7.1.107
   ATP + 1,2-Diacyl-sn-glycerol (dihexadecanoyl, n-C16:0) → ADP + 1,2-dihexadecanoyl-sn-glycerol 3-phosphate + H+  (cytosol)
   Genes: ECS88_4515

41. Phosphatidylglycerol synthase (n-C16:0) (PGSA160), EC 2.7.8.5
   Glycerol 3-phosphate + CDP-1,2-dihexadecanoylglycerol → CMP + Phosphatidylglycerophosphate (dihexadecanoyl, n-C16:0) + H+  (cytosol)
   Genes: ECS88_1966

42. phosphatidylglycerol phosphate phosphatase (n-C16:0) (PGPP160), EC 3.1.3.27
   H2O + Phosphatidylglycerophosphate (dihexadecanoyl, n-C16:0) → Phosphate + Phosphatidylglycerol (dihexadecanoyl, n-C16:0)  (cytosol)
   Genes: ECS88_0413 or ECS88_1418

43. Lysophospholipase L2 (acyltransferase, 2-acyl-glycerophosphoethanolamine, n-C16:0) (LPLIPAL2ATE160)
   Phosphatidylglycerol (dihexadecanoyl, n-C16:0) + 2-Acyl-sn-glycero-3-phosphoethanolamine (n-C16:0) → sn-Glycero-3-phosphoethanolamine + acyl phosphatidylglycerol (n-C16:0)  (cytosol)
   Genes: ECS88_4253

44. Lysophospholipase L2 (acyltransferase, 2-acyl-glycerophosphoglycerol, n-C16:0) (LPLIPAL2ATG160)
   2-Acyl-sn-glycero-3-phosphoglycerol (n-C16:0) + Phosphatidylglycerol (dihexadecanoyl, n-C16:0) → acyl phosphatidylglycerol (n-C16:0) + Glycerophosphoglycerol  (cytosol)
   Genes: ECS88_4253

45. Phosphatidylserine syntase (n-C16:0) (PSSA160), EC 2.7.8.8
   CDP-1,2-dihexadecanoylglycerol + L-Serine → CMP + phosphatidylserine (dihexadecanoyl, n-C16:0) + H+  (cytosol)
   Genes: ECS88_2760

46. Phosphatidylserine decarboxylase (n-C16:0) (PSD160), EC 4.1.1.65
   H+ + phosphatidylserine (dihexadecanoyl, n-C16:0) → phosphatidylethanolamine (dihexadecanoyl, n-C16:0) + CO2  (cytosol)
   Genes: ECS88_4748

47. acyl-phosphate:glycerol-3-phosphate acyltransferase (C16:1) (APG3PAT161)
   Glycerol 3-phosphate + Hexadecanoyl-phosphate (n-C16:1) → Phosphate + H+ + 1-hexadec-9-enoyl-sn-glycerol 3-phosphate  (cytosol)
   Genes: ECS88_3457

48. 1-hexadec-7-enoyl-sn-glycerol 3-phosphate O-acyltransferase (n-C16:1) (AGPAT161), EC 2.3.1.51
   cis-hexadec-9-enoyl-[acyl-carrier protein] (n-C16:1) + 1-hexadec-9-enoyl-sn-glycerol 3-phosphate → acyl carrier protein + 1,2-dihexadec-9-enoyl-sn-glycerol 3-phosphate  (cytosol)
   Genes: ECS88_3406

49. CDP-diacylglycerol synthetase (n-C16:1) (DASYN161), EC 2.7.7.41
   H+ + CTP + 1,2-dihexadec-9-enoyl-sn-glycerol 3-phosphate → Diphosphate + CDP-1,2-dihexadec-9-enoylglycerol  (cytosol)
   Genes: ECS88_0185

50. CDP-Diacylglycerol pyrophostatase (n-C16:1) (CDAPPA161), EC 3.6.1.26
   H2O + CDP-1,2-dihexadec-9-enoylglycerol → CMP + 2 H+ + 1,2-dihexadec-9-enoyl-sn-glycerol 3-phosphate  (cytosol)
   Genes: ECS88_4368

51. Phosphatidate phosphatase (n-C16:1) (PAPA161)
   H2O + 1,2-dihexadec-9-enoyl-sn-glycerol 3-phosphate → 1,2-Diacyl-sn-glycerol (dihexadec-9-enoyl, n-C16:1) + Phosphate  (cytosol)
   Genes: ECS88_1418

52. diacylglycerol kinase (n-C16:1) (DAGK161)
   ATP + 1,2-Diacyl-sn-glycerol (dihexadec-9-enoyl, n-C16:1) → ADP + H+ + 1,2-dihexadec-9-enoyl-sn-glycerol 3-phosphate  (cytosol)
   Genes: ECS88_4515

53. Phosphatidylglycerol synthase (n-C16:1) (PGSA161), EC 2.7.8.5
   Glycerol 3-phosphate + CDP-1,2-dihexadec-9-enoylglycerol → CMP + Phosphatidylglycerophosphate (dihexadec-9-enoyl, n-C16:1) + H+  (cytosol)
   Genes: ECS88_1966

54. phosphatidylglycerol phosphate phosphatase (n-C16:1) (PGPP161), EC 3.1.3.27
   H2O + Phosphatidylglycerophosphate (dihexadec-9-enoyl, n-C16:1) → Phosphate + Phosphatidylglycerol (dihexadec-9-enoyl, n-C16:1)  (cytosol)
   Genes: ECS88_1418 or ECS88_0413

55. cyclopropane fatty acid synthase (Phosphatidylglycerol, n-C16:0) (CFAS160G), EC 2.1.1.79
   2 S-Adenosyl-L-methionine + Phosphatidylglycerol (dihexadec-9-enoyl, n-C16:1) → 2 S-Adenosyl-L-homocysteine + 2 H+ + cyclopropane phosphatidylglycerol (dihexadec-9,10-cyclo-anoyl, n-C16:0 cyclo)  (cytosol)
   Genes: ECS88_1710

56. Lysophospholipase L2 (acyltransferase, 2-acyl-glycerophosphoethanolamine, n-C16:1) (LPLIPAL2ATE161)
   2-Acyl-sn-glycero-3-phosphoethanolamine (n-C16:1) + Phosphatidylglycerol (dihexadec-9-enoyl, n-C16:1) → sn-Glycero-3-phosphoethanolamine + acyl phosphatidylglycerol (n-C16:1)  (cytosol)
   Genes: ECS88_4253

57. Lysophospholipase L2 (acyltransferase, 2-acyl-glycerophosphoglycerol, n-C16:1) (LPLIPAL2ATG161)
   2-Acyl-sn-glycero-3-phosphoglycerol (n-C16:1) + Phosphatidylglycerol (dihexadec-9-enoyl, n-C16:1) → acyl phosphatidylglycerol (n-C16:1) + Glycerophosphoglycerol  (cytosol)
   Genes: ECS88_4253

58. Phosphatidylserine syntase (n-C16:1) (PSSA161), EC 2.7.8.8
   L-Serine + CDP-1,2-dihexadec-9-enoylglycerol → CMP + phosphatidylserine (dihexadec-9-enoyl, n-C16:1) + H+  (cytosol)
   Genes: ECS88_2760

59. Phosphatidylserine decarboxylase (n-C16:1) (PSD161), EC 4.1.1.65
   phosphatidylserine (dihexadec-9-enoyl, n-C16:1) + H+ → CO2 + phosphatidylethanolamine (dihexadec-9enoyl, n-C16:1)  (cytosol)
   Genes: ECS88_4748

60. cyclopropane fatty acid synthase (Phosphatidylethanolamine, n-C16:0) (CFAS160E), EC 2.1.1.79
   2 S-Adenosyl-L-methionine + phosphatidylethanolamine (dihexadec-9enoyl, n-C16:1) → 2 S-Adenosyl-L-homocysteine + 2 H+ + cyclopropane phosphatidylethanolamine (dihexadec-9,10-cyclo-anoyl, n-C16:0 cyclo)  (cytosol)
   Genes: ECS88_1710

61. acyl-phosphate:glycerol-3-phosphate acyltransferase (C18:0) (APG3PAT180)
   Glycerol 3-phosphate + Octadecanoyl-phosphate (n-C18:0) → 1-octadecanoyl-sn-glycerol 3-phosphate + Phosphate + H+  (cytosol)
   Genes: ECS88_3457

62. 1-octadecanoyl-sn-glycerol 3-phosphate O-acyltransferase (n-C18:0) (AGPAT180), EC 2.3.1.51
   1-octadecanoyl-sn-glycerol 3-phosphate + Octadecanoyl-ACP (n-C18:0ACP) → 1,2-dioctadecanoyl-sn-glycerol 3-phosphate + acyl carrier protein  (cytosol)
   Genes: ECS88_3406

63. CDP-diacylglycerol synthetase (n-C18:0) (DASYN180), EC 2.7.7.41
   1,2-dioctadecanoyl-sn-glycerol 3-phosphate + H+ + CTP → CDP-1,2-dioctadecanoylglycerol + Diphosphate  (cytosol)
   Genes: ECS88_0185

64. CDP-Diacylglycerol pyrophostatase (n-C18:0) (CDAPPA180), EC 3.6.1.26
   CDP-1,2-dioctadecanoylglycerol + H2O → CMP + 1,2-dioctadecanoyl-sn-glycerol 3-phosphate + 2 H+  (cytosol)
   Genes: ECS88_4368

65. Phosphatidate phosphatase (n-C18:0) (PAPA180)
   1,2-dioctadecanoyl-sn-glycerol 3-phosphate + H2O → Phosphate + 1,2-Diacyl-sn-glycerol (dioctadecanoyl, n-C18:0)  (cytosol)
   Genes: ECS88_1418

66. diacylglycerol kinase (n-C18:0) (DAGK180)
   1,2-Diacyl-sn-glycerol (dioctadecanoyl, n-C18:0) + ATP → 1,2-dioctadecanoyl-sn-glycerol 3-phosphate + ADP + H+  (cytosol)
   Genes: ECS88_4515

67. Phosphatidylglycerol synthase (n-C18:0) (PGSA180), EC 2.7.8.5
   CDP-1,2-dioctadecanoylglycerol + Glycerol 3-phosphate → CMP + Phosphatidylglycerophosphate (dioctadecanoyl, n-C18:0) + H+  (cytosol)
   Genes: ECS88_1966

68. phosphatidylglycerol phosphate phosphatase (n-C18:0) (PGPP180), EC 3.1.3.27
   Phosphatidylglycerophosphate (dioctadecanoyl, n-C18:0) + H2O → Phosphate + Phosphatidylglycerol (dioctadecanoyl, n-C18:0)  (cytosol)
   Genes: ECS88_0413 or ECS88_1418

69. Lysophospholipase L2 (acyltransferase, 2-acyl-glycerophosphoethanolamine, n-C18:0) (LPLIPAL2ATE180)
   Phosphatidylglycerol (dioctadecanoyl, n-C18:0) + 2-Acyl-sn-glycero-3-phosphoethanolamine (n-C18:0) → sn-Glycero-3-phosphoethanolamine + acyl phosphatidylglycerol (n-C18:0)  (cytosol)
   Genes: ECS88_4253

70. Lysophospholipase L2 (acyltransferase, 2-acyl-glycerophosphoglycerol, n-C18:0) (LPLIPAL2ATG180)
   2-Acyl-sn-glycero-3-phosphoglycerol (n-C18:0) + Phosphatidylglycerol (dioctadecanoyl, n-C18:0) → acyl phosphatidylglycerol (n-C18:0) + Glycerophosphoglycerol  (cytosol)
   Genes: ECS88_4253

71. Phosphatidylserine syntase (n-C18:0) (PSSA180), EC 2.7.8.8
   CDP-1,2-dioctadecanoylglycerol + L-Serine → CMP + H+ + phosphatidylserine (dioctadecanoyl, n-C18:0)  (cytosol)
   Genes: ECS88_2760

72. Phosphatidylserine decarboxylase (n-C18:0) (PSD180), EC 4.1.1.65
   H+ + phosphatidylserine (dioctadecanoyl, n-C18:0) → phosphatidylethanolamine (dioctadecanoyl, n-C18:0) + CO2  (cytosol)
   Genes: ECS88_4748

73. acyl-phosphate:glycerol-3-phosphate acyltransferase (C18:1) (APG3PAT181)
   Glycerol 3-phosphate + Octadecanoyl-phosphate (n-C18:1) → Phosphate + 1-octadec-11-enoyl-sn-glycerol 3-phosphate + H+  (cytosol)
   Genes: ECS88_3457

74. 1-octadec-7-enoyl-sn-glycerol 3-phosphate O-acyltransferase (n-C18:1) (AGPAT181), EC 2.3.1.51
   1-octadec-11-enoyl-sn-glycerol 3-phosphate + cis-octadec-11-enoyl-[acyl-carrier protein] (n-C18:1) → acyl carrier protein + 1,2-dioctadec-11-enoyl-sn-glycerol 3-phosphate  (cytosol)
   Genes: ECS88_3406

75. CDP-diacylglycerol synthetase (n-C18:1) (DASYN181), EC 2.7.7.41
   1,2-dioctadec-11-enoyl-sn-glycerol 3-phosphate + H+ + CTP → CDP-1,2-dioctadec-11-enoylglycerol + Diphosphate  (cytosol)
   Genes: ECS88_0185

76. CDP-Diacylglycerol pyrophostatase (n-C18:1) (CDAPPA181), EC 3.6.1.26
   CDP-1,2-dioctadec-11-enoylglycerol + H2O → CMP + 1,2-dioctadec-11-enoyl-sn-glycerol 3-phosphate + 2 H+  (cytosol)
   Genes: ECS88_4368

77. Phosphatidate phosphatase (n-C18:1) (PAPA181)
   H2O + 1,2-dioctadec-11-enoyl-sn-glycerol 3-phosphate → Phosphate + 1,2-Diacyl-sn-glycerol (dioctadec-11-enoyl, n-C18:1)  (cytosol)
   Genes: ECS88_1418

78. diacylglycerol kinase (n-C18:1) (DAGK181)
   1,2-Diacyl-sn-glycerol (dioctadec-11-enoyl, n-C18:1) + ATP → ADP + 1,2-dioctadec-11-enoyl-sn-glycerol 3-phosphate + H+  (cytosol)
   Genes: ECS88_4515

79. Phosphatidylglycerol synthase (n-C18:1) (PGSA181), EC 2.7.8.5
   CDP-1,2-dioctadec-11-enoylglycerol + Glycerol 3-phosphate → CMP + H+ + Phosphatidylglycerophosphate (dioctadec-11-enoyl, n-C18:1)  (cytosol)
   Genes: ECS88_1966

80. phosphatidylglycerol phosphate phosphatase (n-C18:1) (PGPP181), EC 3.1.3.27
   Phosphatidylglycerophosphate (dioctadec-11-enoyl, n-C18:1) + H2O → Phosphate + Phosphatidylglycerol (dioctadec-11-enoyl, n-C18:1)  (cytosol)
   Genes: ECS88_1418 or ECS88_0413

81. cyclopropane fatty acid synthase (Phosphatidylglycerol, n-C18:0) (CFAS180G), EC 2.1.1.79
   2 S-Adenosyl-L-methionine + Phosphatidylglycerol (dioctadec-11-enoyl, n-C18:1) → 2 S-Adenosyl-L-homocysteine + cyclopropane phosphatidylglycerol (dioctadec-11,12-cyclo-anoyl, n-C18:0 cyclo) + 2 H+  (cytosol)
   Genes: ECS88_1710

82. Lysophospholipase L2 (acyltransferase, 2-acyl-glycerophosphoethanolamine, n-C18:1) (LPLIPAL2ATE181)
   2-Acyl-sn-glycero-3-phosphoethanolamine (n-C18:1) + Phosphatidylglycerol (dioctadec-11-enoyl, n-C18:1) → sn-Glycero-3-phosphoethanolamine + acyl phosphatidylglycerol (n-C18:1)  (cytosol)
   Genes: ECS88_4253

83. Lysophospholipase L2 (acyltransferase, 2-acyl-glycerophosphoglycerol, n-C18:1) (LPLIPAL2ATG181)
   2-Acyl-sn-glycero-3-phosphoglycerol (n-C18:1) + Phosphatidylglycerol (dioctadec-11-enoyl, n-C18:1) → Glycerophosphoglycerol + acyl phosphatidylglycerol (n-C18:1)  (cytosol)
   Genes: ECS88_4253

84. Phosphatidylserine syntase (n-C18:1) (PSSA181), EC 2.7.8.8
   CDP-1,2-dioctadec-11-enoylglycerol + L-Serine → CMP + H+ + phosphatidylserine (dioctadec-11-enoyl, n-C18:1)  (cytosol)
   Genes: ECS88_2760

85. Phosphatidylserine decarboxylase (n-C18:1) (PSD181), EC 4.1.1.65
   H+ + phosphatidylserine (dioctadec-11-enoyl, n-C18:1) → CO2 + phosphatidylethanolamine (dioctadec-11-enoyl, n-C18:1)  (cytosol)
   Genes: ECS88_4748

86. cyclopropane fatty acid synthase (Phosphatidylethanolamine, n-C18:0) (CFAS180E), EC 2.1.1.79
   2 S-Adenosyl-L-methionine + phosphatidylethanolamine (dioctadec-11-enoyl, n-C18:1) → 2 S-Adenosyl-L-homocysteine + cyclopropane phosphatidylethanolamine (dioctadec-11,12-cyclo-anoyl, n-C18:0 cyclo) + 2 H+  (cytosol)
   Genes: ECS88_1710

87. glycerol-3-phosphate acyltransferase (C12:0) (G3PAT120), EC 2.3.1.15
   Glycerol 3-phosphate + Dodecanoyl-ACP (n-C12:0ACP) → 1-dodecanoyl-sn-glycerol 3-phosphate + acyl carrier protein  (cytosol)
   Genes: ECS88_1108 and ECS88_4514

88. glycerol-3-phosphate acyltransferase (C14:0) (G3PAT140), EC 2.3.1.15
   Myristoyl-ACP (n-C14:0ACP) + Glycerol 3-phosphate → 1-tetradecanoyl-sn-glycerol 3-phosphate + acyl carrier protein  (cytosol)
   Genes: ECS88_1108 and ECS88_4514

89. glycerol-3-phosphate acyltransferase (C14:1) (G3PAT141), EC 2.3.1.15
   cis-tetradec-7-enoyl-[acyl-carrier protein] (n-C14:1) + Glycerol 3-phosphate → 1-tetradec-7-enoyl-sn-glycerol 3-phosphate + acyl carrier protein  (cytosol)
   Genes: ECS88_1108 and ECS88_4514

90. glycerol-3-phosphate acyltransferase (C16:0) (G3PAT160), EC 2.3.1.15
   Glycerol 3-phosphate + Palmitoyl-ACP (n-C16:0ACP) → 1-hexadecanoyl-sn-glycerol 3-phosphate + acyl carrier protein  (cytosol)
   Genes: ECS88_1108 and ECS88_4514

91. glycerol-3-phosphate acyltransferase (C16:1) (G3PAT161), EC 2.3.1.15
   Glycerol 3-phosphate + cis-hexadec-9-enoyl-[acyl-carrier protein] (n-C16:1) → acyl carrier protein + 1-hexadec-9-enoyl-sn-glycerol 3-phosphate  (cytosol)
   Genes: ECS88_1108 and ECS88_4514

92. glycerol-3-phosphate acyltransferase (C18:0) (G3PAT180), EC 2.3.1.15
   Glycerol 3-phosphate + Octadecanoyl-ACP (n-C18:0ACP) → 1-octadecanoyl-sn-glycerol 3-phosphate + acyl carrier protein  (cytosol)
   Genes: ECS88_1108 and ECS88_4514

93. glycerol-3-phosphate acyltransferase (C18:1) (G3PAT181), EC 2.3.1.15
   Glycerol 3-phosphate + cis-octadec-11-enoyl-[acyl-carrier protein] (n-C18:1) → 1-octadec-11-enoyl-sn-glycerol 3-phosphate + acyl carrier protein  (cytosol)
   Genes: ECS88_1108 and ECS88_4514

94. Phosphatidylserine syntase (n-C14:0) (PSSA140)
   CDP-1,2-ditetradecanoylglycerol + L-Serine → CMP + phosphatidylserine (ditetradecanoyl, n-C14:0) + H+  (cytosol)
   Genes: ECS88_2760

95. Phosphatidylserine decarboxylase (n-C14:0) (PSD140)
   phosphatidylserine (ditetradecanoyl, n-C14:0) + H+ → CO2 + phosphatidylethanolamine (ditetradecanoyl, n-C14:0)  (cytosol)
   Genes: ECS88_4748

96. Lysophospholipase L2 (acyltransferase, 2-acyl-glycerophosphoglycerol, n-C12:0) (LPLIPAL2ATG120)
   Phosphatidylglycerol (didodecanoyl, n-C12:0) + 2-Acyl-sn-glycero-3-phosphoglycerol (n-C12:0) → acyl phosphatidylglycerol (n-C12:0) + Glycerophosphoglycerol  (cytosol)
   Genes: ECS88_4253

97. Phosphatidylserine syntase (n-C12:0) (PSSA120), EC 2.7.8.8
   CDP-1,2-didodecanoylglycerol + L-Serine → CMP + phosphatidylserine (didodecanoyl, n-C12:0) + H+  (cytosol)
   Genes: ECS88_2760

98. Phosphatidylserine decarboxylase (n-C12:0) (PSD120), EC 4.1.1.65
   phosphatidylserine (didodecanoyl, n-C12:0) + H+ → CO2 + phosphatidylethanolamine (didodecanoyl, n-C12:0)  (cytosol)
   Genes: ECS88_4748

99. acylphosphatase (C12:0) (APH120)
   H2O + Dodecanoly-phosphate (n-C12:0) → Phosphate + 2 H+ + Dodecanoate (n-C12:0)  (cytosol)
   Genes: ECS88_0990

100. 2-acyl-glycerophospho-ethanolamine acyltransferase (n-C12:0) (2AGPEAT120)
   2-Acyl-sn-glycero-3-phosphoethanolamine (n-C12:0) + Dodecanoate (n-C12:0) + ATP → Diphosphate + AMP + phosphatidylethanolamine (didodecanoyl, n-C12:0)  (cytosol)
   Genes: ECS88_3131

101. 2-acyl-glycerophospho-glycerol acyltransferase (n-C12:0) (2AGPGAT120)
   2-Acyl-sn-glycero-3-phosphoglycerol (n-C12:0) + Dodecanoate (n-C12:0) + ATP → Diphosphate + Phosphatidylglycerol (didodecanoyl, n-C12:0) + AMP  (cytosol)
   Genes: ECS88_3131

102. acyl-(acyl carrier protein):phosphate acyltransferase (C14:0) (ACPPAT140)
   Phosphate + H+ + Myristoyl-ACP (n-C14:0ACP) → Tetradecanoyl-phosphate (n-C14:0) + acyl carrier protein  (cytosol)
   Genes: ECS88_1108 and ECS88_1104

103. acylphosphatase (C14:0) (APH140)
   Tetradecanoyl-phosphate (n-C14:0) + H2O → Phosphate + tetradecanoate (n-C14:0) + 2 H+  (cytosol)
   Genes: ECS88_0990

104. 2-acyl-glycerophospho-ethanolamine acyltransferase (n-C14:0) (2AGPEAT140)
   tetradecanoate (n-C14:0) + ATP + 2-Acyl-sn-glycero-3-phosphoethanolamine (n-C14:0) → Diphosphate + AMP + phosphatidylethanolamine (ditetradecanoyl, n-C14:0)  (cytosol)
   Genes: ECS88_3131

105. 2-acyl-glycerophospho-glycerol acyltransferase (n-C14:0) (2AGPGAT140)
   tetradecanoate (n-C14:0) + ATP + 2-Acyl-sn-glycero-3-phosphoglycerol (n-C14:0) → AMP + Diphosphate + Phosphatidylglycerol (ditetradecanoyl, n-C14:0)  (cytosol)
   Genes: ECS88_3131

106. acyl-(acyl carrier protein):phosphate acyltransferase (C14:1) (ACPPAT141)
   Phosphate + cis-tetradec-7-enoyl-[acyl-carrier protein] (n-C14:1) + H+ → Tetradecanoyl-phosphate (n-C14:1) + acyl carrier protein  (cytosol)
   Genes: ECS88_1108 and ECS88_1104

107. acylphosphatase (C14:1) (APH141)
   Tetradecanoyl-phosphate (n-C14:1) + H2O → Phosphate + tetradecenoate (n-C14:1) + 2 H+  (cytosol)
   Genes: ECS88_0990

108. 2-acyl-glycerophospho-ethanolamine acyltransferase (n-C14:1) (2AGPEAT141)
   2-Acyl-sn-glycero-3-phosphoethanolamine (n-C14:1) + tetradecenoate (n-C14:1) + ATP → Diphosphate + AMP + phosphatidylethanolamine (ditetradec-7-enoyl, n-C14:1)  (cytosol)
   Genes: ECS88_3131

109. 2-acyl-glycerophospho-glycerol acyltransferase (n-C14:1) (2AGPGAT141)
   ATP + tetradecenoate (n-C14:1) + 2-Acyl-sn-glycero-3-phosphoglycerol (n-C14:1) → AMP + Phosphatidylglycerol (ditetradec-7-enoyl, n-C14:1) + Diphosphate  (cytosol)
   Genes: ECS88_3131

110. acyl-(acyl carrier protein):phosphate acyltransferase (C16:0) (ACPPAT160)
   Phosphate + Palmitoyl-ACP (n-C16:0ACP) + H+ → Hexadecanoyl-phosphate (n-C16:0) + acyl carrier protein  (cytosol)
   Genes: ECS88_1108 and ECS88_1104

111. acylphosphatase (C16:0) (APH160)
   H2O + Hexadecanoyl-phosphate (n-C16:0) → Phosphate + 2 H+ + Hexadecanoate (n-C16:0)  (cytosol)
   Genes: ECS88_0990

112. 2-acyl-glycerophospho-ethanolamine acyltransferase (n-C16:0) (2AGPEAT160), EC 2.3.1.40
   ATP + 2-Acyl-sn-glycero-3-phosphoethanolamine (n-C16:0) + Hexadecanoate (n-C16:0) → AMP + phosphatidylethanolamine (dihexadecanoyl, n-C16:0) + Diphosphate  (cytosol)
   Genes: ECS88_3131

113. 2-acyl-glycerophospho-glycerol acyltransferase (n-C16:0) (2AGPGAT160)
   2-Acyl-sn-glycero-3-phosphoglycerol (n-C16:0) + Hexadecanoate (n-C16:0) + ATP → AMP + Diphosphate + Phosphatidylglycerol (dihexadecanoyl, n-C16:0)  (cytosol)
   Genes: ECS88_3131

114. acyl-(acyl carrier protein):phosphate acyltransferase (C16:1) (ACPPAT161)
   Phosphate + H+ + cis-hexadec-9-enoyl-[acyl-carrier protein] (n-C16:1) → acyl carrier protein + Hexadecanoyl-phosphate (n-C16:1)  (cytosol)
   Genes: ECS88_1108 and ECS88_1104

115. acylphosphatase (C16:1) (APH161)
   H2O + Hexadecanoyl-phosphate (n-C16:1) → Phosphate + Hexadecenoate (n-C16:1) + 2 H+  (cytosol)
   Genes: ECS88_0990

116. 2-acyl-glycerophospho-ethanolamine acyltransferase (n-C16:1) (2AGPEAT161)
   2-Acyl-sn-glycero-3-phosphoethanolamine (n-C16:1) + Hexadecenoate (n-C16:1) + ATP → Diphosphate + AMP + phosphatidylethanolamine (dihexadec-9enoyl, n-C16:1)  (cytosol)
   Genes: ECS88_3131

117. 2-acyl-glycerophospho-glycerol acyltransferase (n-C16:1) (2AGPGAT161)
   2-Acyl-sn-glycero-3-phosphoglycerol (n-C16:1) + ATP + Hexadecenoate (n-C16:1) → AMP + Phosphatidylglycerol (dihexadec-9-enoyl, n-C16:1) + Diphosphate  (cytosol)
   Genes: ECS88_3131

118. acyl-(acyl carrier protein):phosphate acyltransferase (C18:0) (ACPPAT180)
   Phosphate + H+ + Octadecanoyl-ACP (n-C18:0ACP) → Octadecanoyl-phosphate (n-C18:0) + acyl carrier protein  (cytosol)
   Genes: ECS88_1108 and ECS88_1104

119. acylphosphatase (C18:0) (APH180)
   Octadecanoyl-phosphate (n-C18:0) + H2O → Phosphate + 2 H+ + octadecanoate (n-C18:0)  (cytosol)
   Genes: ECS88_0990

120. 2-acyl-glycerophospho-ethanolamine acyltransferase (n-C18:0) (2AGPEAT180), EC 2.3.1.40
   ATP + octadecanoate (n-C18:0) + 2-Acyl-sn-glycero-3-phosphoethanolamine (n-C18:0) → Diphosphate + AMP + phosphatidylethanolamine (dioctadecanoyl, n-C18:0)  (cytosol)
   Genes: ECS88_3131

121. 2-acyl-glycerophospho-glycerol acyltransferase (n-C18:0) (2AGPGAT180)
   ATP + 2-Acyl-sn-glycero-3-phosphoglycerol (n-C18:0) + octadecanoate (n-C18:0) → Diphosphate + Phosphatidylglycerol (dioctadecanoyl, n-C18:0) + AMP  (cytosol)
   Genes: ECS88_3131

122. acyl-(acyl carrier protein):phosphate acyltransferase (C18:1) (ACPPAT181)
   Phosphate + cis-octadec-11-enoyl-[acyl-carrier protein] (n-C18:1) + H+ → Octadecanoyl-phosphate (n-C18:1) + acyl carrier protein  (cytosol)
   Genes: ECS88_1108 and ECS88_1104

123. acylphosphatase (C18:1) (APH181)
   Octadecanoyl-phosphate (n-C18:1) + H2O → Phosphate + 2 H+ + octadecenoate (n-C18:1)  (cytosol)
   Genes: ECS88_0990

124. 2-acyl-glycerophospho-ethanolamine acyltransferase (n-C18:1) (2AGPEAT181)
   2-Acyl-sn-glycero-3-phosphoethanolamine (n-C18:1) + octadecenoate (n-C18:1) + ATP → AMP + Diphosphate + phosphatidylethanolamine (dioctadec-11-enoyl, n-C18:1)  (cytosol)
   Genes: ECS88_3131